One subsystem of 2702.513 (emmamglass/bacterialvaginosis_interactions), a genome-scale metabolic model of Gardnerella vaginalis: 8 reactions and 4 genes.
The model file names no subsystems; reactions are grouped by the subsystem or pathway that their identifiers have in BiGG, VMH, KEGG or MetaCyc, so a group may be only a fragment of its pathway.
Identifiers like gva:HMPREF0424_1105 are KEGG genes, often of other species, which seem to stand in for this genome's matching genes.

- UDP-N-acetylmuramoyl-L-alanyl-D-glutamyl-L-lysine + ATP + Ala-Ala ⇌ UDP-N-acetylmuramoyl-L-alanyl-D-glutamyl-L-lysyl-D-alanyl-D-alanine + ADP + Phosphate + H+ in the cytosol. Udp-N-Acetylmuramoyl-L-Alanyl-D-Glutamyl-L-Lysine:Alanyl-D-Alanine Ligase (Adp-Forming) (EC 6.3.2.10), encoded by gva:HMPREF0424_1105.
- Bactoprenyl diphosphate + H2O → Phosphate + 2 H+ + Undecaprenylphosphate in the cytosol. Undecaprenyl-diphosphate phosphohydrolase (EC 3.6.1.27), no gene assigned.
- UDPMurAc(oyl-L-Ala-D-gamma-Glu-L-Lys-D-Ala-D-Ala) + Undecaprenylphosphate ⇌ MurAc(oyl-L-Ala-D-gamma-Glu-L-Lys-D-Ala-D-Ala)-diphospho- undecaprenol + UMP in the cytosol. Udpmurac(Oyl-L-Ala-D-Gamma-Glu-L-Lys-D-Ala-D-Ala):Undecaprenyl-Phosphate Phospho-N-Acetylmuramoyl-Pentapeptide-Transferase (EC 2.7.8.13), encoded by gva:HMPREF0424_1104.
- Undecaprenylphosphate + UDP-N-acetylmuramoyl-L-alanyl-D-glutamyl-6-carboxy-L-lysyl-D-alanyl- D-alanine ⇌ UMP + Undecaprenyl-diphospho-N-acetylmuramoyl-L-alanyl-D-glutamyl-meso-2-6-diaminopimeloyl-D-alanyl-D-alanine in the cytosol. Udp-N-Acetylmuramoyl-L-Alanyl-Gamma-D-Glutamyl-Meso-2,6-Diaminopimeloyl-D-Alanyl-D-Alanine:Undecaprenyl-Phosphate Phospho-N-Acetylmuramoyl-Pentapeptide-Transferase (EC 2.7.8.13), encoded by gva:HMPREF0424_1104.
- Undecaprenyl-diphospho-N-acetylmuramoyl-L-alanyl-D-glutamyl-meso-2-6-diaminopimeloyl-D-alanyl-D-alanine + UDP-N-acetylglucosamine ⇌ Undecaprenyl-diphospho-N-acetylmuramoyl--N-acetylglucosamine-L-ala-D-glu-meso-2-6-diaminopimeloyl-D-ala-D-ala + UDP in the cytosol. Udp-N-Acetyl-D-Glucosamine:Undecaprenyl-Diphospho-N-Acetylmuramoyl-L-Alanyl-Gamma-D-Glutamyl-Meso-2,6-Diaminopimeloyl-D-Alanyl-D-Alanine 4-Beta-N-Acetylglucosaminlytransferase (EC 2.4.1.227), encoded by gva:HMPREF0424_1101 or lxy:O159_16300.
- MurAc(oyl-L-Ala-D-gamma-Glu-L-Lys-D-Ala-D-Ala)-diphospho- undecaprenol + UDP-N-acetylglucosamine ⇌ Undecaprenyl-diphospho-N-acetylmuramoyl-(N-acetylglucosamine)-L-alanyl-gamma-D-glutamyl-L-lysyl-D-alanyl-D-alanine + UDP in the cytosol. Udp-N-Acetyl-D-Glucosamine:N-Acetyl-Alpha-D-Muramyl(Oyl-L-Ala-Gamma-D-Glu-L-Lys-D-Ala-D-Ala)-Diphosphoundecaprenol 4-Beta-N-Acetylglucosaminlytransferase (EC 2.4.1.227), encoded by gva:HMPREF0424_1101 or lxy:O159_16300.
- ATP + L-Lysine + UDP-N-acetylmuramoyl-L-alanyl-D-glutamate → UDP-N-acetylmuramoyl-L-alanyl-gamma-D-glutamyl-L-lysine + ADP + Phosphate + H+ in the cytosol. UDP-N-acetylmuramoyl-L-alanyl-D-glutamate:L-lysine ligase (EC 6.3.2.7), no gene assigned.
- UDP-N-acetylmuramoyl-L-alanyl-gamma-D-glutamyl-L-lysine + ATP + Ala-Ala → UDPMurAc(oyl-L-Ala-D-gamma-Glu-L-Lys-D-Ala-D-Ala) + ADP + Phosphate + H+ in the cytosol. UDP-N-acetylmuramoyl-L-alanyl-D-glutamyl-L-lysine:alanyl-D-alanine (EC 6.3.2.10), no gene assigned.

Subsystem: Peptidoglycan biosynthesis